One subsystem of 1008457.3 (emmamglass/ProbioticsAndWomensHealth), a genome-scale metabolic model of Myroides injenensis M09-0166: 18 reactions and 28 genes.
The model file names no subsystems; reactions are grouped by the subsystem or pathway that their identifiers have in BiGG, VMH, KEGG or MetaCyc, so a group may be only a fragment of its pathway.
Identifiers like mcub:MCBB_0803 are KEGG genes, often of other species, which seem to stand in for this genome's matching genes.

1. 2-Oxosuccinamate amidohydrolase, EC 3.5.1.-, 3.5.1.3
   2-Oxosuccinamate + H2O ⇌ NH3 + Oxaloacetate  (cytosol)
   Genes: mcub:MCBB_0803 or mod:AS202_04525

2. 2-oxoglutarate-glutamate aminotransferase, EC 2.6.1.1
   2-Oxoglutarate + L-Aspartate ⇌ Oxaloacetate + L-Glutamate  (cytosol)
   Genes: myr:MYRA21_1605 or mod:AS202_16285

3. Glutamate-Ammonia Ligase, EC 6.3.1.2
   ATP + NH3 + L-Glutamate → ADP + Phosphate + L-Glutamine + H+  (cytosol)
   Genes: mpw:MPR_1727

4. GLUN, EC 3.5.1.2, 3.5.1.38, 6.3.5.4
   H2O + L-Glutamine → NH3 + L-Glutamate  (cytosol)
   Genes: mpw:MPR_2790 or myr:MYRA21_0574 or haxi:HAALTHF_04080n or myr:MYRA21_2135

5. Glutamate Dehydrogenase 2, EC 1.4.1.3, 1.4.1.4
   H2O + NADP + L-Glutamate ⇌ NADPH + NH3 + 2-Oxoglutarate + H+  (cytosol)
   Genes: mbj:KQ51_01037 or fia:NA23_10135

6. 2-Oxoglutaramate amidohydrolase, EC 3.5.1.-, 3.5.1.111, 3.5.1.3
   2-Oxoglutaramate + H2O ⇌ NH3 + 2-Oxoglutarate  (cytosol)
   Genes: mcub:MCBB_0803 or mod:AS202_04525

7. GOGAT, EC 1.4.1.13
   NADP + 2 L-Glutamate ⇌ NADPH + 2-Oxoglutarate + L-Glutamine + H+  (cytosol)
   Genes: fia:NA23_10135

8. Glucosamine--Fructose-6-Phosphate Aminotransferase (Isomerizing), EC 2.6.1.16
   L-Glutamine + D-fructose-6-phosphate ⇌ L-Glutamate + D-Glucosamine phosphate  (cytosol)
   Genes: mpw:MPR_0144

9. (S)-1-Pyrroline-5-Carboxylate:Nadp+ Oxidoreductase, EC 1.5.1.12
   1-Pyrroline-5-carboxylate + 2 H2O + NADP ⇌ NADPH + L-Glutamate + H+  (cytosol)
   Genes: cep:Cri9333_2906 or mod:AS202_07590

10. 1-Pyrroline-5-Carboxylate Dehydrogenase, EC 1.5.1.12
   2 H2O + NAD + 1-Pyrroline-5-carboxylate ⇌ NADH + L-Glutamate + H+  (cytosol)
   Genes: cep:Cri9333_2906 or mod:AS202_07590

11. Succinate-Semialdehyde Dehydrogenase (Nad(P)+), EC 1.2.1.16, 1.2.1.79
   4-Oxobutanoate + H2O + NADP ⇌ NADPH + Succinate + 2 H+  (cytosol)
   Genes: myr:MYRA21_3799 or myr:MYRA21_1299

12. Succinate-semialdehyde dehydrogenase, EC 1.2.1.16, 1.2.1.24
   H2O + NAD + 4-Oxobutanoate ⇌ NADH + Succinate + 2 H+  (cytosol)
   Genes: myr:MYRA21_3799 or myr:MYRA21_1299

13. L-Alanine:NAD+ oxidoreductase (deaminating), EC 1.4.1.1
   H2O + NAD + L-Alanine ⇌ NADH + NH3 + Pyruvate + H+  (cytosol)
   Genes: mpw:MPR_2443 or myr:MYRA21_2729

14. L-Aspartate ammonia-lyase, EC 3.5.1.38, 4.3.1.1
   L-Aspartate ⇌ NH3 + Fumarate  (cytosol)
   Genes: nev:NTE_00759 or myr:MYRA21_0973 or caby:Cabys_2095

15. 2-(Nomega-L-arginino)succinate arginine-lyase (fumarate-forming), EC 4.3.2.1
   L-Argininosuccinate ⇌ L-Arginine + Fumarate  (cytosol)
   Genes: myr:MYRA21_1095

16. ASNN, EC 3.5.1.1, 3.5.1.38
   L-Asparagine + H2O → NH3 + L-Aspartate  (cytosol)
   Genes: myz:BK054_06700 or fpj:LA02_1862 or myr:MYRA21_0352

17. ARGSS, EC 6.3.4.5
   Citrulline + ATP + L-Aspartate → L-Argininosuccinate + PPi + AMP + 2 H+  (cytosol)
   Genes: bbq:BLBBOR_312 or mpw:MPR_3626

18. L-Aspartate:ammonia ligase (AMP-forming), EC 6.3.1.1, 6.3.5.4
   ATP + NH3 + L-Aspartate → PPi + AMP + 2 H+ + L-Asparagine  (cytosol)
   Genes: myz:BK054_05615

Genes: myr:MYRA21_1605, mod:AS202_16285, mpw:MPR_1727, mcub:MCBB_0803, mod:AS202_04525, nev:NTE_00759, myr:MYRA21_0973, caby:Cabys_2095, myz:BK054_06700, fpj:LA02_1862, myr:MYRA21_0352, bbq:BLBBOR_312, mpw:MPR_3626, mbj:KQ51_01037, fia:NA23_10135, mpw:MPR_2790, myr:MYRA21_0574, haxi:HAALTHF_04080n, myr:MYRA21_2135, mpw:MPR_0144, cep:Cri9333_2906, mod:AS202_07590, myr:MYRA21_1095, myr:MYRA21_3799, myr:MYRA21_1299, mpw:MPR_2443, myr:MYRA21_2729, myz:BK054_05615

Subsystem: Alanine, aspartate and glutamate metabolism